Pathway: Metabolic pathways - Oleispira antarctica (part 4 of 8)
KEGG pathway oai01100
Organism: Oleispira antarctica (Prokaryotes > Bacteria > other Gammaproteobacteria > Oleispira)
The steps and any description are KEGG's general ones. This genome's genes are matched to them by orthology.

CMP-KDO biosynthesis, ribulose-5P => CMP-KDO (module M00063, complete in this genome):
(2) D-Arabinose 5-phosphate <=> 3-Deoxy-D-manno-octulosonate 8-phosphate. 3-Deoxy-D-manno-octulosonate 8-phosphate + Orthophosphate <=> Phosphoenolpyruvate + D-Arabinose 5-phosphate + H2O (R03254, EC 2.5.1.55). Catalysed by 2-dehydro-3-deoxyphosphooctonate aldolase (KDO 8-P synthase): kdsA (OLEAN_C05590).
(3) 3-Deoxy-D-manno-octulosonate 8-phosphate <=> 3-Deoxy-D-manno-octulosonate. 3-Deoxy-D-manno-octulosonate 8-phosphate + H2O <=> 3-Deoxy-D-manno-octulosonate + Orthophosphate (R03350, EC 3.1.3.45). Catalysed by 3-deoxy-D-manno-octulosonate 8-phosphate phosphatase (KDO 8-P phosphatase): kdsC (OLEAN_C18540).
(4) 3-Deoxy-D-manno-octulosonate <=> CMP-3-deoxy-D-manno-octulosonate. CTP + 3-Deoxy-D-manno-octulosonate <=> Diphosphate + CMP-3-deoxy-D-manno-octulosonate (R03351, EC 2.7.7.38). Catalysed by 3-deoxy-manno-octulosonate cytidylyltransferase (CMP-KDO synthetase): kdsB (OLEAN_C18530).

Entner-Doudoroff pathway, glucose-6P => glyceraldehyde-3P + pyruvate (module M00008, complete in this genome):
(1) beta-D-Glucose 6-phosphate <=> D-Glucono-1,5-lactone 6-phosphate. beta-D-Glucose 6-phosphate + NADP+ <=> D-Glucono-1,5-lactone 6-phosphate + NADPH + H+ (R02736, EC 1.1.1.363, 1.1.1.49). Catalysed by glucose-6-phosphate 1-dehydrogenase: zwf (OLEAN_C25160).
(2) D-Glucono-1,5-lactone 6-phosphate <=> 6-Phospho-D-gluconate. D-Glucono-1,5-lactone 6-phosphate + H2O <=> 6-Phospho-D-gluconate (R02035, EC 3.1.1.31). Catalysed by 6-phosphogluconolactonase: pgl (OLEAN_C25150).
(3) 6-Phospho-D-gluconate <=> 2-Dehydro-3-deoxy-6-phospho-D-gluconate. 6-Phospho-D-gluconate <=> 2-Dehydro-3-deoxy-6-phospho-D-gluconate + H2O (R02036, EC 4.2.1.12). Catalysed by phosphogluconate dehydratase: edd (OLEAN_C25140).
(4) 2-Dehydro-3-deoxy-6-phospho-D-gluconate <=> D-Glyceraldehyde 3-phosphate + Pyruvate (R05605, EC 4.1.2.14). Catalysed by 2-dehydro-3-deoxyphosphogluconate aldolase / (4S)-4-hydroxy-2-oxoglutarate aldolase: OLEAN_C25130.

Assimilatory sulfate reduction, sulfate => H2S (module M00176, complete in this genome):
(1) Sulfate <=> Adenylyl sulfate. ATP + Sulfate <=> Diphosphate + Adenylyl sulfate (R00529, EC 2.7.7.4). Catalysed by sulfate adenylyltransferase subunit 1: cysNC (OLEAN_C10910), cysN (OLEAN_C19540); sulfate adenylyltransferase subunit 2: cysD (OLEAN_C10920), cysD (OLEAN_C19550).
(2) Adenylyl sulfate <=> 3'-Phosphoadenylyl sulfate. ATP + Adenylyl sulfate <=> ADP + 3'-Phosphoadenylyl sulfate (R00509, EC 2.7.1.25). Catalysed by adenylylsulfate kinase: cysC (OLEAN_C07450), cysC (OLEAN_C19570).
(3) 3'-Phosphoadenylyl sulfate <=> Sulfite. Thioredoxin + 3'-Phosphoadenylyl sulfate <=> Thioredoxin disulfide + Sulfite + Adenosine 3',5'-bisphosphate (R02021, EC 1.8.4.8). Catalysed by phosphoadenosine phosphosulfate reductase: cysH (OLEAN_C20240).
(4) Sulfite <=> Hydrogen sulfide. Hydrogen sulfide + 3 NADP+ + 3 H2O <=> Sulfite + 3 NADPH + 3 H+ (R00858, EC 1.8.1.2). Catalysed by sulfite reductase (NADPH) flavoprotein alpha-component: OLEAN_C27810; sulfite reductase (NADPH) hemoprotein beta-component: cysI (OLEAN_C20340).

Glycine cleavage system (module M00621, complete in this genome):
(1) Glycine + Lipoylprotein <=> [Protein]-S8-aminomethyldihydrolipoyllysine + CO2 (R03425, EC 1.4.4.2). Catalysed by glycine cleavage system P protein (glycine dehydrogenase): gcvP1 (OLEAN_C25770).
(2) [Protein]-S8-aminomethyldihydrolipoyllysine + Tetrahydrofolate <=> Dihydrolipoylprotein + 5,10-Methylenetetrahydrofolate + Ammonia (R04125, EC 2.1.2.10). Catalysed by glycine cleavage system T protein (aminomethyltransferase): gcvT (OLEAN_C25750).
(3) Dihydrolipoylprotein <=> Lipoylprotein. Dihydrolipoylprotein + NAD+ <=> Lipoylprotein + NADH + H+ (R03815, EC 1.8.1.4). Catalysed by dihydrolipoyl dehydrogenase: lpdG.
(4) From the substrate of step 2: Glycine + Tetrahydrofolate <=> Ammonia + 5,10-Methylenetetrahydrofolate. Glycine + Tetrahydrofolate + NAD+ <=> 5,10-Methylenetetrahydrofolate + Ammonia + CO2 + NADH + H+ (R01221, EC 1.4.1.27). Catalysed by glycine cleavage system P protein (glycine dehydrogenase): gcvP1; dihydrolipoyl dehydrogenase: lpdG; glycine cleavage system T protein (aminomethyltransferase): gcvT; glycine cleavage system H protein: OLEAN_C25760.

Leucine biosynthesis, 2-oxoisovalerate => 2-oxoisocaproate (module M00432, complete in this genome):
(1) 3-Methyl-2-oxobutanoic acid + Acetyl-CoA <=> alpha-Isopropylmalate. alpha-Isopropylmalate + CoA <=> Acetyl-CoA + 3-Methyl-2-oxobutanoic acid + H2O (R01213, EC 2.3.3.13). Catalysed by 2-isopropylmalate synthase: leuA (OLEAN_C04070), leuA (OLEAN_C09360).
(2) alpha-Isopropylmalate => (2R,3S)-3-Isopropylmalate. alpha-Isopropylmalate <=> 2-Isopropylmaleate + H2O (R03968, EC 4.2.1.33). Catalysed by 3-isopropylmalate/(R)-2-methylmalate dehydratase large subunit: leuC (OLEAN_C18390); 3-isopropylmalate/(R)-2-methylmalate dehydratase small subunit: leuD (OLEAN_C18400). Then: (2R,3S)-3-Isopropylmalate <=> 2-Isopropylmaleate + H2O (R04001, EC 4.2.1.33). Catalysed by 3-isopropylmalate/(R)-2-methylmalate dehydratase large subunit: leuC; 3-isopropylmalate/(R)-2-methylmalate dehydratase small subunit: leuD.
(3) (2R,3S)-3-Isopropylmalate <=> 4-Methyl-2-oxopentanoate. (2R,3S)-3-Isopropylmalate + NAD+ <=> (2S)-2-Isopropyl-3-oxosuccinate + NADH + H+ (R04426, EC 1.1.1.85). Catalysed by 3-isopropylmalate dehydrogenase: leuB (OLEAN_C18410). Then: 4-Methyl-2-oxopentanoate + CO2 <=> (2S)-2-Isopropyl-3-oxosuccinate (R01652). Non-enzymatic.

dTDP-L-Rha biosynthesis, Glc-1P => dTDP-L-Rha (module M00793, complete in this genome):
(1) D-Glucose 1-phosphate <=> dTDP-glucose. dTTP + D-Glucose 1-phosphate <=> Diphosphate + dTDP-glucose (R02328, EC 2.7.7.24). Catalysed by glucose-1-phosphate thymidylyltransferase: rmlA (OLEAN_C19720).
(2) dTDP-glucose <=> dTDP-4-oxo-6-deoxy-D-glucose. dTDP-glucose <=> dTDP-4-oxo-6-deoxy-D-glucose + H2O (R06513, EC 4.2.1.46). Catalysed by dTDP-glucose 4,6-dehydratase: rffG (OLEAN_C19690).
(3) dTDP-4-oxo-6-deoxy-D-glucose <=> dTDP-4-dehydro-beta-L-rhamnose (R06514, EC 5.1.3.13). Catalysed by dTDP-4-dehydrorhamnose 3,5-epimerase: rmlC (OLEAN_C19710).
(4) dTDP-4-dehydro-beta-L-rhamnose <=> dTDP-L-rhamnose. dTDP-L-rhamnose + NADP+ <=> dTDP-4-dehydro-beta-L-rhamnose + NADPH + H+ (R02777, EC 1.1.1.133). Catalysed by dTDP-4-dehydrorhamnose reductase: rfbD (OLEAN_C03050), rfbD (OLEAN_C19700).

Lipoic acid biosynthesis, plants and bacteria, octanoyl-ACP => dihydrolipoyl-E2/H (module M00881, complete in this genome):
(1) Octanoyl-[acp] <=> [Lipoyl-carrier protein E2]-N6-octanoyl-L-lysine. Octanoyl-[acp] + Lipoyl-carrier protein E2 <=> [Lipoyl-carrier protein E2]-N6-octanoyl-L-lysine + Acyl-carrier protein (R12427, EC 2.3.1.181). Catalysed by lipoyl(octanoyl) transferase: lipB (OLEAN_C05330).
(2) [Lipoyl-carrier protein E2]-N6-octanoyl-L-lysine <=> Enzyme N6-(dihydrolipoyl)lysine. [Lipoyl-carrier protein E2]-N6-octanoyl-L-lysine + [Fe-S] cluster scaffold protein carrying a [4Fe-4S]2+ cluster + 2 S-Adenosyl-L-methionine + 2 Reduced [2Fe-2S] ferredoxin + 8 H+ <=> Enzyme N6-(dihydrolipoyl)lysine + [Fe-S] cluster scaffold protein + 2 Hydrogen sulfide + 4 Fe2+ + 2 L-Methionine + 2 5'-Deoxyadenosine + 2 Oxidized [2Fe-2S] ferredoxin (R12423, EC 2.8.1.8). Catalysed by lipoyl synthase: lipA (OLEAN_C05340).
(3) From the substrate of step 1: Octanoyl-[acp] <=> [Glycine cleavage system H]-N6-octanoyl-L-lysine. Octanoyl-[acp] + Glycine cleavage system H <=> [Glycine cleavage system H]-N6-octanoyl-L-lysine + Acyl-carrier protein (R12428, EC 2.3.1.181). Catalysed by lipoyl(octanoyl) transferase: lipB.
(4) [Glycine cleavage system H]-N6-octanoyl-L-lysine <=> Dihydrolipoylprotein. [Glycine cleavage system H]-N6-octanoyl-L-lysine + [Fe-S] cluster scaffold protein carrying a [4Fe-4S]2+ cluster + 2 S-Adenosyl-L-methionine + 2 Reduced [2Fe-2S] ferredoxin + 8 H+ <=> Dihydrolipoylprotein + [Fe-S] cluster scaffold protein + 2 Hydrogen sulfide + 4 Fe2+ + 2 L-Methionine + 2 5'-Deoxyadenosine + 2 Oxidized [2Fe-2S] ferredoxin (R12424, EC 2.8.1.8). Catalysed by lipoyl synthase: lipA.

Guanine ribonucleotide degradation, GMP => Urate (module M00959, complete in this genome):
(1) GMP <=> Guanosine. GMP + H2O <=> Guanosine + Orthophosphate (R01227, EC 3.1.3.5, 3.1.3.-). Catalysed by 5'-nucleotidase: OLEAN_C37930; 5'/3'-nucleotidase: surE; GMP/IMP 5'-nucleotidase: OLEAN_C36530.
(2) Guanosine <=> Guanine. Guanosine + Orthophosphate <=> Guanine + alpha-D-Ribose 1-phosphate (R02147, EC 2.4.2.1). Catalysed by purine-nucleoside/S-methyl-5'-thioadenosine phosphorylase / adenosine deaminase: OLEAN_C06000; purine/pyrimidine-nucleoside phosphorylase: OLEAN_C10590.
(3) Guanine <=> Xanthine. Guanine + H2O <=> Xanthine + Ammonia (R01676, EC 3.5.4.3). Catalysed by guanine deaminase: guaD (OLEAN_C32610).
(4) Xanthine <=> Urate. Reaction R02103 (xdhA, xdhB), as in step 7 of module M00958.

UDP-MurNAc biosynthesis, anhMurNAc => UDP-MurNAc (module M00996, complete in this genome):
(1) 1,6-Anhydro-N-acetyl-beta-muramate <=> N-Acetylmuramic acid 6-phosphate. ATP + 1,6-Anhydro-N-acetyl-beta-muramate + H2O <=> ADP + N-Acetylmuramic acid 6-phosphate (R12755, EC 2.7.1.170). Catalysed by anhydro-N-acetylmuramic acid kinase: anmK (OLEAN_C02230).
(2) N-Acetylmuramic acid 6-phosphate <=> N-Acetylmuramate. N-Acetylmuramic acid 6-phosphate + H2O <=> N-Acetylmuramate + Orthophosphate (R11785, EC 3.1.3.105). Catalysed by N-acetyl-D-muramate 6-phosphate phosphatase: OLEAN_C13860.
(3) N-Acetylmuramate <=> N-Acetylmuramic acid alpha-1-phosphate. N-Acetylmuramate + ATP <=> N-Acetylmuramic acid alpha-1-phosphate + ADP (R11024, EC 2.7.1.221). Catalysed by N-acetylmuramate 1-kinase: OLEAN_C09080.
(4) N-Acetylmuramic acid alpha-1-phosphate <=> UDP-N-acetylmuramate. N-Acetylmuramic acid alpha-1-phosphate + UTP <=> UDP-N-acetylmuramate + Diphosphate (R11025, EC 2.7.7.99). Catalysed by N-acetyl-alpha-D-muramate 1-phosphate uridylyltransferase: OLEAN_C09090.

Serine biosynthesis, glycerate-3P => serine (module M00020, complete in this genome):
(1) 3-Phospho-D-glycerate <=> 3-Phosphonooxypyruvate. 3-Phospho-D-glycerate + NAD+ <=> 3-Phosphonooxypyruvate + NADH + H+ (R01513, EC 1.1.1.95). Catalysed by D-3-phosphoglycerate dehydrogenase / 2-oxoglutarate reductase: serA (OLEAN_C35870).
(2) 3-Phosphonooxypyruvate <=> O-Phospho-L-serine. O-Phospho-L-serine + 2-Oxoglutarate <=> 3-Phosphonooxypyruvate + L-Glutamate (R04173, EC 2.6.1.52). Catalysed by phosphoserine aminotransferase: serC.
(3) O-Phospho-L-serine <=> L-Serine. O-Phospho-L-serine + H2O <=> L-Serine + Orthophosphate (R00582, EC 3.1.3.3). Catalysed by phosphoserine phosphatase: serB (OLEAN_C35810); phosphoserine / homoserine phosphotransferase: OLEAN_C20230.

Proline biosynthesis, glutamate => proline (module M00015, complete in this genome):
(1) L-Glutamate <=> L-Glutamyl 5-phosphate. ATP + L-Glutamate <=> ADP + L-Glutamyl 5-phosphate (R00239, EC 2.7.2.11). Catalysed by glutamate 5-kinase: proB (OLEAN_C05580).
(2) L-Glutamyl 5-phosphate <=> L-Glutamate 5-semialdehyde. L-Glutamate 5-semialdehyde + Orthophosphate + NADP+ <=> L-Glutamyl 5-phosphate + NADPH + H+ (R03313, EC 1.2.1.41). Catalysed by glutamate-5-semialdehyde dehydrogenase: proA (OLEAN_C05230).
(3) L-Glutamate 5-semialdehyde <=> (S)-1-Pyrroline-5-carboxylate. L-Glutamate 5-semialdehyde <=> (S)-1-Pyrroline-5-carboxylate + H2O (R03314). Non-enzymatic.
(4) (S)-1-Pyrroline-5-carboxylate <=> L-Proline. L-Proline + NADP+ <=> (S)-1-Pyrroline-5-carboxylate + NADPH + H+ (R01251, EC 1.5.1.2). Catalysed by pyrroline-5-carboxylate reductase: proC (OLEAN_C00770).

Betaine biosynthesis, choline => betaine (module M00555, complete in this genome):
(1) Choline <=> Betaine aldehyde. Choline + Acceptor <=> Betaine aldehyde + Reduced acceptor (R01025, EC 1.1.99.1). Catalysed by choline dehydrogenase: betA (OLEAN_C35540).
(2) Betaine aldehyde <=> Betaine. Betaine aldehyde + NAD+ + H2O <=> Betaine + NADH + 2 H+ (R02565, EC 1.2.1.8). Catalysed by betaine-aldehyde dehydrogenase: betB (OLEAN_C35550). Alternatively: Betaine aldehyde + NADP+ + H2O <=> Betaine + NADPH + 2 H+ (R02566, EC 1.2.1.8). Catalysed by betaine-aldehyde dehydrogenase: betB.

Phosphatidylethanolamine (PE) biosynthesis, PA => PS => PE (module M00093, complete in this genome):
(1) Phosphatidate <=> CDP-diacylglycerol. CTP + Phosphatidate <=> Diphosphate + CDP-diacylglycerol (R01799, EC 2.7.7.41). Catalysed by phosphatidate cytidylyltransferase: cdsA (OLEAN_C10210).
(2) CDP-diacylglycerol <=> Phosphatidylserine. CDP-diacylglycerol + L-Serine <=> CMP + Phosphatidylserine (R01800, EC 2.7.8.8). Catalysed by CDP-diacylglycerol---serine O-phosphatidyltransferase: pssA (OLEAN_C04040), OLEAN_C13810.
(3) Phosphatidylserine <=> Phosphatidylethanolamine. Phosphatidylserine <=> Phosphatidylethanolamine + CO2 (R02055, EC 4.1.1.65). Catalysed by phosphatidylserine decarboxylase: psd (OLEAN_C35120).

Arginine biosynthesis, ornithine => arginine (module M00844, complete in this genome):
(1) Carbamoyl phosphate + L-Ornithine <=> L-Citrulline. Carbamoyl phosphate + L-Ornithine <=> Orthophosphate + L-Citrulline (R01398, EC 2.1.3.3). Catalysed by ornithine carbamoyltransferase: OLEAN_C12690, arcB (OLEAN_C23900).
(2) L-Citrulline + L-Aspartate <=> N-(L-Arginino)succinate. ATP + L-Citrulline + L-Aspartate <=> AMP + Diphosphate + N-(L-Arginino)succinate (R01954, EC 6.3.4.5). Catalysed by argininosuccinate synthase: argG (OLEAN_C27150).
(3) N-(L-Arginino)succinate <=> L-Arginine + Fumarate. N-(L-Arginino)succinate <=> Fumarate + L-Arginine (R01086, EC 4.3.2.1). Catalysed by argininosuccinate lyase: argH (OLEAN_C37040).

Cysteine biosynthesis, serine => cysteine (module M00021, complete in this genome):
(1) L-Serine <=> O-Acetyl-L-serine. L-Serine + Acetyl-CoA <=> O-Acetyl-L-serine + CoA (R00586, EC 2.3.1.30). Catalysed by serine O-acetyltransferase: OLEAN_C14840.
(2) O-Acetyl-L-serine + Hydrogen sulfide <=> L-Cysteine. O-Acetyl-L-serine + Hydrogen sulfide <=> L-Cysteine + Acetate (R00897, EC 2.5.1.47). Catalysed by cysteine synthase: cysK (OLEAN_C23390).

Glutathione biosynthesis, glutamate => glutathione (module M00118, complete in this genome):
(1) L-Glutamate <=> gamma-L-Glutamyl-L-cysteine. ATP + L-Glutamate + L-Cysteine <=> ADP + Orthophosphate + gamma-L-Glutamyl-L-cysteine (R00894, EC 6.3.2.2). Catalysed by glutamate---cysteine ligase: gshA (OLEAN_C36590).
(2) gamma-L-Glutamyl-L-cysteine <=> Glutathione. ATP + gamma-L-Glutamyl-L-cysteine + Glycine <=> ADP + Orthophosphate + Glutathione (R00497, EC 6.3.2.3). Catalysed by glutathione synthase: gshB (OLEAN_C00880).

Phosphate acetyltransferase-acetate kinase pathway, acetyl-CoA => acetate (module M00579, complete in this genome):
(1) Acetyl-CoA <=> Acetyl phosphate. Acetyl-CoA + Orthophosphate <=> CoA + Acetyl phosphate (R00230, EC 2.3.1.8). Catalysed by phosphotransacetylase: pta (OLEAN_C11300); phosphate acetyltransferase: OLEAN_C23360.
(2) Acetyl phosphate <=> Acetate. ATP + Acetate <=> ADP + Acetyl phosphate (R00315, EC 2.7.2.1). Catalysed by acetate kinase: ackA (OLEAN_C11440), ackA (OLEAN_C23350).

Proline degradation, proline => glutamate (module M00970, complete in this genome):
(1) L-Proline <=> (S)-1-Pyrroline-5-carboxylate. L-Proline + Quinone <=> (S)-1-Pyrroline-5-carboxylate + Hydroquinone (R01253, EC 1.5.5.2). Catalysed by RHH-type transcriptional regulator, proline utilization regulon repressor / proline dehydrogenase / delta 1-pyrroline-5-carboxylate dehydrogenase: OLEAN_C34480.
(2) (S)-1-Pyrroline-5-carboxylate <=> L-Glutamate 5-semialdehyde. L-Glutamate 5-semialdehyde <=> (S)-1-Pyrroline-5-carboxylate + H2O (R03314). Non-enzymatic.
(3) L-Glutamate 5-semialdehyde <=> L-Glutamate. L-Glutamate 5-semialdehyde + NADP+ + H2O <=> L-Glutamate + NADPH + H+ (R13148, EC 1.2.1.88). Catalysed by RHH-type transcriptional regulator, proline utilization regulon repressor / proline dehydrogenase / delta 1-pyrroline-5-carboxylate dehydrogenase: OLEAN_C34480.

Cobalamin biosynthesis, anaerobic, uroporphyrinogen III => sirohydrochlorin => cobyrinate a,c-diamide (module M00924, partly present):
(1) Uroporphyrinogen III <=> Precorrin 2. Reaction R03194 (cysG, nirE, OLEAN_C36990), as in step 6 of module M00846.
(2) Precorrin 2 <=> Sirohydrochlorin. Reaction R03947 (cysG), as in step 7 of module M00846.
(3) Sirohydrochlorin <=> Cobalt-sirohydrochlorin. Sirohydrochlorin + Cobalt ion <=> Cobalt-sirohydrochlorin + 2 H+ (R05807, EC 4.99.1.3). Catalysed by sirohydrochlorin cobaltochelatase: cbiX (OLEAN_C02900), cbiX (OLEAN_C29540).
(4) Cobalt-sirohydrochlorin <=> Cobalt-factor III. Cobalt-sirohydrochlorin + S-Adenosyl-L-methionine <=> Cobalt-factor III + S-Adenosyl-L-homocysteine (R05808, EC 2.1.1.151). Catalysed by precorrin-2/cobalt-factor-2 C20-methyltransferase: cobI (OLEAN_C02860).
(5) Cobalt-factor III <=> Cobalt-precorrin 4. S-Adenosyl-L-methionine + Cobalt-factor III + Reduced acceptor <=> S-Adenosyl-L-homocysteine + Cobalt-precorrin 4 + Acceptor (R11580, EC 2.1.1.272). Catalysed by precorrin-3B C17-methyltransferase / cobalt-factor III methyltransferase: cobJ (OLEAN_C02880).
(6) Cobalt-precorrin 4 <=> Cobalt-precorrin 5A. Cobalt-precorrin 4 + S-Adenosyl-L-methionine <=> Cobalt-precorrin 5A + S-Adenosyl-L-homocysteine (R05810, EC 2.1.1.271). Catalysed by precorrin-4/cobalt-precorrin-4 C11-methyltransferase: cobM (OLEAN_C02890).
(7) Cobalt-precorrin 5A <=> Cobalt-precorrin 5B. Cobalt-precorrin 5A + H2O <=> Cobalt-precorrin 5B + Acetaldehyde (R07772, EC 3.7.1.12). Catalysed by cobalt-precorrin 5A hydrolase: cbiG (OLEAN_C02870).
(8) Cobalt-precorrin 5B <=> Cobalt-precorrin 6. Cobalt-precorrin 5B + S-Adenosyl-L-methionine <=> Cobalt-precorrin 6 + S-Adenosyl-L-homocysteine (R07773, EC 2.1.1.195). Catalysed by cobalt-precorrin-5B (C1)-methyltransferase: cbiD (OLEAN_C02820).
(9) Cobalt-precorrin 6 <=> Cobalt-dihydro-precorrin 6. Cobalt-precorrin 6 + NADH + H+ <=> Cobalt-dihydro-precorrin 6 + NAD+ (R05812, EC 1.3.1.106). Catalysed by precorrin-6A/cobalt-precorrin-6A reductase: cobK (OLEAN_C02830).
(10) Cobalt-dihydro-precorrin 6 <=> Cobalt-precorrin 7. Cobalt-dihydro-precorrin 6 + S-Adenosyl-L-methionine <=> Cobalt-precorrin 7 + S-Adenosyl-L-homocysteine + CO2 (R07774, EC 2.1.1.196). Catalysed by precorrin-6B C5,15-methyltransferase / cobalt-precorrin-6B C5,C15-methyltransferase: cobL (OLEAN_C02850).
(11) Cobalt-precorrin 7 <=> Cobalt-precorrin 8. Cobalt-precorrin 7 + S-Adenosyl-L-methionine <=> Cobalt-precorrin 8 + S-Adenosyl-L-homocysteine (R07775, EC 2.1.1.289). Catalysed by precorrin-6B C5,15-methyltransferase / cobalt-precorrin-6B C5,C15-methyltransferase: cobL.
(12) Cobalt-precorrin 8 <=> Cobyrinate (R05814, EC 5.4.99.60). Catalysed by precorrin-8X/cobalt-precorrin-8 methylmutase: cobH (OLEAN_C02840).
(13) Cobyrinate <=> Cob(II)yrinate a,c diamide. Cobyrinate + 2 L-Glutamine + 2 ATP + 2 H2O <=> Cob(II)yrinate a,c diamide + 2 L-Glutamate + 2 ADP + 2 Orthophosphate (R05815, EC 6.3.5.11). Catalysed by cobyrinic acid a,c-diamide synthase: cobB (OLEAN_C02800).

Pentose phosphate pathway (Pentose phosphate cycle) (module M00004, partly present):
(1) beta-D-Glucose 6-phosphate <=> D-Glucono-1,5-lactone 6-phosphate. Reaction R02736 (zwf), as in step 1 of module M00008. Alternatively: beta-D-Glucose 6-phosphate + NAD+ <=> D-Glucono-1,5-lactone 6-phosphate + NADH + H+ (R10907, EC 1.1.1.363). Catalysed by glucose-6-phosphate 1-dehydrogenase: zwf.
(2) D-Glucono-1,5-lactone 6-phosphate <=> 6-Phospho-D-gluconate. Reaction R02035 (pgl), as in step 2 of module M00008.
(3) 6-Phospho-D-gluconate <=> D-Ribulose 5-phosphate. Reaction R01528 or R10221. No gene is listed for this step.
(4) D-Ribulose 5-phosphate <=> D-Xylulose 5-phosphate. Reaction R01529 (rpe), as in step 4 of module M00007.
(5) From the product of step 3: D-Ribulose 5-phosphate <=> D-Ribose 5-phosphate. Reaction R01056 (rpiA), as in step 5 of module M00007.
(6) D-Ribose 5-phosphate + D-Xylulose 5-phosphate <=> Sedoheptulose 7-phosphate + D-Glyceraldehyde 3-phosphate. Reaction R01641 (tktAB), as in step 3 of module M00007.
(7) Sedoheptulose 7-phosphate + D-Glyceraldehyde 3-phosphate <=> D-Erythrose 4-phosphate + D-Fructose 6-phosphate. Reaction R08575 (talAB), as in step 2 of module M00007.
(8) D-Erythrose 4-phosphate + D-Xylulose 5-phosphate <=> D-Fructose 6-phosphate + D-Glyceraldehyde 3-phosphate. Reaction R01067 (tktAB), as in step 1 of module M00007.
(9) D-Fructose 6-phosphate <=> alpha-D-Glucose 6-phosphate. alpha-D-Glucose 6-phosphate <=> D-Fructose 6-phosphate (R13199, EC 5.3.1.9). Catalysed by glucose-6-phosphate isomerase: pgi (OLEAN_C35300).
(10) alpha-D-Glucose 6-phosphate <=> beta-D-Glucose 6-phosphate (R02739, EC 5.1.3.15, 5.3.1.9). Catalysed by glucose-6-phosphate 1-epimerase: galM (OLEAN_C12750); glucose-6-phosphate isomerase: pgi.

KDO2-lipid A biosynthesis, Raetz pathway, LpxL-LpxM type (module M00060, partly present):
(1) UDP-N-acetyl-alpha-D-glucosamine <=> UDP-3-O-(3-hydroxytetradecanoyl)-N-acetylglucosamine. (3R)-3-Hydroxytetradecanoyl-[acyl-carrier protein] + UDP-N-acetyl-alpha-D-glucosamine <=> Acyl-carrier protein + UDP-3-O-(3-hydroxytetradecanoyl)-N-acetylglucosamine (R04567, EC 2.3.1.129). Catalysed by UDP-N-acetylglucosamine acyltransferase: lpxA (OLEAN_C10280).
(2) UDP-3-O-(3-hydroxytetradecanoyl)-N-acetylglucosamine <=> UDP-3-O-(3-hydroxytetradecanoyl)-D-glucosamine. UDP-3-O-(3-hydroxytetradecanoyl)-N-acetylglucosamine + H2O <=> UDP-3-O-(3-hydroxytetradecanoyl)-D-glucosamine + Acetate (R04587, EC 3.5.1.108). Catalysed by UDP-3-O-[3-hydroxymyristoyl] N-acetylglucosamine deacetylase: lpxC (OLEAN_C30010).
(3) UDP-3-O-(3-hydroxytetradecanoyl)-D-glucosamine <=> UDP-2,3-bis(3-hydroxytetradecanoyl)glucosamine. UDP-3-O-(3-hydroxytetradecanoyl)-D-glucosamine + (3R)-3-Hydroxytetradecanoyl-[acyl-carrier protein] <=> UDP-2,3-bis(3-hydroxytetradecanoyl)glucosamine + Acyl-carrier protein (R04550, EC 2.3.1.191). Catalysed by UDP-3-O-[3-hydroxymyristoyl] glucosamine N-acyltransferase: lpxD (OLEAN_C10260).
(4) UDP-2,3-bis(3-hydroxytetradecanoyl)glucosamine <=> Lipid X. UDP-2,3-bis(3-hydroxytetradecanoyl)glucosamine + H2O <=> UMP + Lipid X (R04549, EC 3.6.1.54). Catalysed by UDP-2,3-diacylglucosamine hydrolase: lpxH (OLEAN_C20580).
(5) UDP-2,3-bis(3-hydroxytetradecanoyl)glucosamine + Lipid X <=> Lipid A disaccharide. UDP-2,3-bis(3-hydroxytetradecanoyl)glucosamine + Lipid X <=> UDP + Lipid A disaccharide (R04606, EC 2.4.1.182). Catalysed by lipid-A-disaccharide synthase: lpxB (OLEAN_C10290).
(6) Lipid A disaccharide <=> 2,3,2'3'-Tetrakis(3-hydroxytetradecanoyl)-D-glucosaminyl-1,6-beta-D-glucosamine 1,4'-bisphosphate. ATP + Lipid A disaccharide <=> ADP + 2,3,2'3'-Tetrakis(3-hydroxytetradecanoyl)-D-glucosaminyl-1,6-beta-D-glucosamine 1,4'-bisphosphate (R04657, EC 2.7.1.130). Catalysed by tetraacyldisaccharide 4'-kinase: lpxK (OLEAN_C20650).
(7) 2,3,2'3'-Tetrakis(3-hydroxytetradecanoyl)-D-glucosaminyl-1,6-beta-D-glucosamine 1,4'-bisphosphate <=> 3-Deoxy-D-manno-octulosonyl-lipid IV(A). 2,3,2'3'-Tetrakis(3-hydroxytetradecanoyl)-D-glucosaminyl-1,6-beta-D-glucosamine 1,4'-bisphosphate + CMP-3-deoxy-D-manno-octulosonate <=> 3-Deoxy-D-manno-octulosonyl-lipid IV(A) + CMP (R04658, EC 2.4.99.12). Catalysed by 3-deoxy-D-manno-octulosonic-acid transferase: kdtA (OLEAN_C34850).
(8) 3-Deoxy-D-manno-octulosonyl-lipid IV(A) <=> KDO2-lipid IVA. 3-Deoxy-D-manno-octulosonyl-lipid IV(A) + CMP-3-deoxy-D-manno-octulosonate <=> KDO2-lipid IVA + CMP (R05074, EC 2.4.99.13). Catalysed by 3-deoxy-D-manno-octulosonic-acid transferase: kdtA.
(9) KDO2-lipid IVA <=> Lauroyl-KDO2-lipid IV(A). Dodecanoyl-[acyl-carrier protein] + KDO2-lipid IVA <=> Lauroyl-KDO2-lipid IV(A) + Acyl-carrier protein (R05146, EC 2.3.1.241). Catalysed by Kdo2-lipid IVA lauroyltransferase/acyltransferase: OLEAN_C17850, OLEAN_C31970.
(10) Lauroyl-KDO2-lipid IV(A) <=> KDO2-lipid A. Reaction R05075. No gene is listed for this step.

Reductive citrate cycle (Arnon-Buchanan cycle) (module M00173, partly present):
(1) Acetyl-CoA <=> Pyruvate. Reaction R01196 or R10866. No gene is listed for this step.
(2) Pyruvate <=> Phosphoenolpyruvate. ATP + Pyruvate + H2O <=> AMP + Phosphoenolpyruvate + Orthophosphate (R00199, EC 2.7.9.2). Catalysed by pyruvate, water dikinase: ppsA (OLEAN_C20140).
(3) Phosphoenolpyruvate <=> Oxaloacetate. Orthophosphate + Oxaloacetate <=> H2O + Phosphoenolpyruvate + CO2 (R00345, EC 4.1.1.31). Catalysed by phosphoenolpyruvate carboxylase: ppc (OLEAN_C14730).
Alternative to steps 2-3: Pyruvate <=> Oxaloacetate. ATP + Pyruvate + HCO3- <=> ADP + Orthophosphate + Oxaloacetate (R00344, EC 6.4.1.1). Catalysed by pyruvate carboxylase subunit A: OLEAN_C15100; pyruvate carboxylase subunit B: OLEAN_C15090.
(4) Oxaloacetate <=> (S)-Malate. Reaction R00342. No gene is listed for this step.
(5) (S)-Malate <=> Fumarate. Reaction R01082 (OLEAN_C05010, fumC), as in step 9 of module M00009.
(6) Fumarate <=> Succinate. Reaction R02164 (sdhA, sdhB, sdhC, sdhD), as in step 8 of module M00009.
(7) Succinate <=> Succinyl-CoA. Reaction R00405 (sucD, sucC), as in step 7 of module M00009.
(8) Succinyl-CoA <=> 2-Oxoglutarate. Reaction R01197. No gene is listed for this step.
(9) 2-Oxoglutarate <=> Isocitrate. Reaction R00267 (icd), as in step 3 of module M00009.
(10) Isocitrate <=> cis-Aconitate. Reaction R01900 (acnA, acnB), as in step 2 of module M00009.
(11) cis-Aconitate <=> Citrate. Reaction R01325 (acnA, acnB), as in step 2 of module M00009.
(12) Citrate <=> (3S)-Citryl-CoA. Reaction R01322. No gene is listed for this step.
(13) (3S)-Citryl-CoA <=> Oxaloacetate + Acetyl-CoA. Reaction R00354. No gene is listed for this step.

Cobalamin biosynthesis, aerobic, uroporphyrinogen III => precorrin 2 => cobyrinate a,c-diamide (module M00925, partly present):
(1) Uroporphyrinogen III <=> Precorrin 2. Reaction R03194 (cysG, nirE, OLEAN_C36990), as in step 6 of module M00846.
(2) Precorrin 2 <=> Precorrin 3A. S-Adenosyl-L-methionine + Precorrin 2 <=> S-Adenosyl-L-homocysteine + Precorrin 3A + H+ (R03948, EC 2.1.1.130). Catalysed by precorrin-2/cobalt-factor-2 C20-methyltransferase: cobI.
(3) Precorrin 3A <=> Precorrin 3B. Reaction R05217. No gene is listed for this step.
(4) Precorrin 3B <=> Precorrin 4. S-Adenosyl-L-methionine + Precorrin 3B <=> S-Adenosyl-L-homocysteine + Precorrin 4 (R05180, EC 2.1.1.131). Catalysed by precorrin-3B C17-methyltransferase / cobalt-factor III methyltransferase: cobJ.
(5) Precorrin 4 <=> Precorrin 5. S-Adenosyl-L-methionine + Precorrin 4 <=> S-Adenosyl-L-homocysteine + Precorrin 5 (R05181, EC 2.1.1.133). Catalysed by precorrin-4/cobalt-precorrin-4 C11-methyltransferase: cobM.
(6) Precorrin 5 <=> Precorrin 6X. Reaction R05219. No gene is listed for this step.
(7) Precorrin 6X <=> Precorrin 6Y. Precorrin 6Y + NADP+ <=> Precorrin 6X + NADPH + H+ (R05150, EC 1.3.1.54). Catalysed by precorrin-6A/cobalt-precorrin-6A reductase: cobK.
(8) Precorrin 6Y <=> Precorrin 8X. 2 S-Adenosyl-L-methionine + Precorrin 6Y <=> 2 S-Adenosyl-L-homocysteine + Precorrin 8X + CO2 (R05149, EC 2.1.1.132). Catalysed by precorrin-6B C5,15-methyltransferase / cobalt-precorrin-6B C5,C15-methyltransferase: cobL.
(9) Precorrin 8X <=> Hydrogenobyrinate (R05177, EC 5.4.99.61). Catalysed by precorrin-8X/cobalt-precorrin-8 methylmutase: cobH.
(10) Hydrogenobyrinate <=> Hydrogenobyrinate a,c diamide. Hydrogenobyrinate + 2 L-Glutamine + 2 ATP + 2 H2O <=> Hydrogenobyrinate a,c diamide + 2 Orthophosphate + 2 L-Glutamate + 2 ADP (R05224, EC 6.3.5.9). Catalysed by cobyrinic acid a,c-diamide synthase: cobB.
(11) Hydrogenobyrinate a,c diamide <=> Cob(II)yrinate a,c diamide. Hydrogenobyrinate a,c diamide + Cobalt ion + ATP + H2O <=> Cob(II)yrinate a,c diamide + Orthophosphate + ADP + H+ (R05227, EC 6.6.1.2). Catalysed by cobaltochelatase CobN: cobN (OLEAN_C15180).

Methionine biosynthesis, aspartate => homoserine => methionine (module M00017, partly present):
(1) L-Aspartate <=> 4-Phospho-L-aspartate. Reaction R00480 (lysC, OLEAN_C31090), as in step 1 of module M00016.
(2) 4-Phospho-L-aspartate <=> L-Aspartate 4-semialdehyde. Reaction R02291 (OLEAN_C18420), as in step 2 of module M00016.
(3) L-Aspartate 4-semialdehyde <=> L-Homoserine. Reaction R01773 (OLEAN_C25680), as in step 3 of module M00018. Alternatively: Reaction R01775 (OLEAN_C25680), as in step 3 of module M00018.
(4) L-Homoserine <=> O-Succinyl-L-homoserine. Succinyl-CoA + L-Homoserine <=> CoA + O-Succinyl-L-homoserine (R01777, EC 2.3.1.46). Catalysed by homoserine O-acetyltransferase/O-succinyltransferase: metX (OLEAN_C00750).
(5) O-Succinyl-L-homoserine <=> L-Cystathionine. Reaction R03260. No gene is listed for this step.
(6) From the product of step 3: L-Homoserine <=> O-Phospho-L-homoserine. Reaction R01771 (OLEAN_C20230, thrB), as in step 4 of module M00018.
(7) O-Phospho-L-homoserine <=> L-Cystathionine. Reaction R13363. No gene is listed for this step.
(8) L-Cystathionine <=> L-Homocysteine. Reaction R01286. No gene is listed for this step.
(9) L-Homocysteine <=> L-Methionine. 5-Methyltetrahydrofolate + L-Homocysteine <=> Tetrahydrofolate + L-Methionine (R00946, EC 2.1.1.13). Catalysed by 5-methyltetrahydrofolate--homocysteine methyltransferase: metH (OLEAN_C20310). Alternatively: 5-Methyltetrahydropteroyltri-L-glutamate + L-Homocysteine <=> Tetrahydropteroyltri-L-glutamate + L-Methionine (R04405, EC 2.1.1.14). Catalysed by 5-methyltetrahydropteroyltriglutamate--homocysteine methyltransferase: metE (OLEAN_C24150).
